Model Exported from COBRA Toolbox (emilpaulitz/PCM): MetaCyc:nitrogen remobilization from senescing leaves
Organism: an organism or community that the file does not name
6 reactions and 4 genes.

reaction | equation | compartment | EC | gene rule | PMID
L-glutamate:ferredoxin oxidoreductase (transaminating) | alpha-Ketoglutarate, 2-Oxoglutarate + Glutamine + 2 H+, proton + 2 Reduced ferredoxin + 0.300468 prot_G00490 → 2 Glutamate + 2 Oxidized ferredoxin | chloroplast | 1.4.7.1 | ATTanz_1_2G40430 | -
L-glutamate:ferredoxin oxidoreductase (transaminating) | alpha-Ketoglutarate, 2-Oxoglutarate + Glutamine + 2 H+, proton + 2 Reduced ferredoxin + 0.298901 prot_G01377 → 2 Glutamate + 2 Oxidized ferredoxin | chloroplast | 1.4.7.1 | ATTanz_1_5G13010 | -
L-glutamate:ferredoxin oxidoreductase (transaminating) | alpha-Ketoglutarate, 2-Oxoglutarate + Glutamine + 2 H+, proton + 2 Reduced ferredoxin + 0.409394 prot_G01262 → 2 Glutamate + 2 Oxidized ferredoxin | chloroplast | 1.4.7.1 | ATTanz_1_5G53180 | -
acetyl-CoA:oxaloacetate C-acetyltransferase (thioester-hydrolysing) | H2O, water + [FA0705] CoA 2:0 [Acetyl coenzyme A] + Oxaloacetate + 0.447034 prot_standard → H+, proton + Citrate + CoA | chloroplast | 2.3.3.1, 2.3.3.3, 2.3.3.5, 2.3.3.16 | - | -
citrate hydro-lyase (cis-aconitate-forming) | Citrate + 4.73056 prot_G00540 → H2O, water + cis-Aconitate | chloroplast | 4.2.1.3 | ATTanz_1_2G13900 | -
citrate hydro-lyase (cis-aconitate-forming) (reversible) | H2O, water + cis-Aconitate + 4.82153 prot_G00540 → Citrate | chloroplast | 4.2.1.3 | ATTanz_1_2G13900 | -

Genes: ATTanz_1_2G40430, ATTanz_1_5G13010, ATTanz_1_5G53180, ATTanz_1_2G13900